iCN718 strain model 470.3353: Valine, leucine and isoleucine biosynthesis
Organism: Acinetobacter baumannii strain 470.3353
14 reactions and 15 genes.

reaction | equation | compartment | EC | gene rule | PMID
Leucine transaminase | 2-Oxoglutarate + L-Leucine <=> 4-Methyl-2-oxopentanoate + L-Glutamate | cytosol | 2.6.1.42, 2.6.1.6, 2.6.1.67 | ABAYE0577 | -
Isoleucine transaminase | 2-Oxoglutarate + L-Isoleucine <=> (S)-3-Methyl-2-oxopentanoate + L-Glutamate | cytosol | 2.6.1.42 | ABAYE0577 | -
Ketol-acid reductoisomerase (2,3-dihydroxy-3-methylbutanoate) | (S)-2-Acetolactate + H+ + NADPH => (R)-2,3-Dihydroxy-3-methylbutanoate + NADP+ | cytosol | 1.1.1.383, 1.1.1.86 | ABAYE3238 | -
Dihydroxy-acid dehydratase (2,3-dihydroxy-3-methylbutanoate) | (R)-2,3-Dihydroxy-3-methylbutanoate => 3-Methyl-2-oxobutanoate + H2O | cytosol | 4.2.1.9 | ABAYE0023 or ABAYE1724 or ABAYE1781 | -
2-isopropylmalate synthase | 3-Methyl-2-oxobutanoate + Acetyl-CoA + H2O <=> 3-Carboxy-3-hydroxy-4-methylpentanoate + CoA + H+ | cytosol | 2.3.3.13 | ABAYE3292 | -
IP3DH | 3-Carboxy-3-hydroxy-4-methylpentanoate <=> 3-Carboxy-2-hydroxy-4-methylpentanoate + H2O | cytosol | - | ABAYE3359 and ABAYE3360 | -
3-isopropylmalate dehydrogenase | 3-Carboxy-2-hydroxy-4-methylpentanoate + NAD+ => 3-Carboxy-4-methyl-2-oxopentanoate + H+ + NADH | cytosol | 1.1.1.85 | ABAYE3357 | -
2-Oxo-4-methyl-3-carboxypentanoate decarboxylation | 3-Carboxy-4-methyl-2-oxopentanoate + H+ => 4-Methyl-2-oxopentanoate + CO2 | cytosol | 1.1.1.85 | - | -
2-aceto-2-hydroxybutanoate synthase | 2-Oxobutanoate + H+ + Pyruvate => (S)-2-Aceto-2-hydroxybutanoate + CO2 | cytosol | 2.2.1.6 | ABAYE2836 or (ABAYE3239 and ABAYE3240) | -
Ketol-acid reductoisomerase (2-Acetolactate) | (S)-2-Aceto-2-hydroxybutanoate + H+ + NADPH => (R)-2,3-Dihydroxy-3-methylpentanoate + NADP+ | cytosol | 1.1.1.86 | ABAYE3238 | -
Dihydroxy-acid dehydratase (2,3-dihydroxy-3-methylpentanoate) | (R)-2,3-Dihydroxy-3-methylpentanoate => (S)-3-Methyl-2-oxopentanoate + H2O | cytosol | 4.2.1.9 | ABAYE0023 or ABAYE1724 or ABAYE1781 | -
Leucyl-tRNA synthetase | ATP C10H12N5O13P3 + L-Leucine + TRNA(Leu) => AMP C10H12N5O7P + L-Leucyl-tRNA(Leu) + Diphosphate | cytosol | 6.1.1.4 | ABAYE3244 | -
Valyl-tRNA synthetase | ATP C10H12N5O13P3 + TRNA(Val) + L-Valine => AMP C10H12N5O7P + Diphosphate + L-Valyl-tRNA(Val) | cytosol | 6.1.1.9 | ABAYE0740 | -
Isoleucyl-tRNA synthetase | ATP C10H12N5O13P3 + L-Isoleucine + TRNA(Ile) => AMP C10H12N5O7P + L-Isoleucyl-tRNA(Ile) + Diphosphate | cytosol | 6.1.1.5 | ABAYE3852 | -